Arginine and proline metabolism - Corynebacterium diphtheriae PW8
KEGG pathway cdw00330
Organism: Corynebacterium diphtheriae PW8 (Prokaryotes > Bacteria > Actinomycetota > Corynebacterium)
The steps and any description are KEGG's general ones. This genome's genes are matched to them by orthology.
Class: Metabolism > Amino acid metabolism

## Proline biosynthesis, glutamate => proline (module M00015, complete in this genome)
1. L-Glutamate => L-Glutamyl 5-phosphate. ATP + L-Glutamate <=> ADP + L-Glutamyl 5-phosphate (R00239, EC 2.7.2.11). Catalysed by glutamate 5-kinase: proB (CDPW8_1770).
2. L-Glutamyl 5-phosphate => L-Glutamate 5-semialdehyde. L-Glutamate 5-semialdehyde + Orthophosphate + NADP+ <=> L-Glutamyl 5-phosphate + NADPH + H+ (R03313, EC 1.2.1.41). Catalysed by glutamate-5-semialdehyde dehydrogenase: proA (CDPW8_1769).
3. L-Glutamate 5-semialdehyde <=> (S)-1-Pyrroline-5-carboxylate. L-Glutamate 5-semialdehyde <=> (S)-1-Pyrroline-5-carboxylate + H2O (R03314). Non-enzymatic.
4. (S)-1-Pyrroline-5-carboxylate <=> L-Proline. L-Proline + NADP+ <=> (S)-1-Pyrroline-5-carboxylate + NADPH + H+ (R01251, EC 1.5.1.2). Catalysed by pyrroline-5-carboxylate reductase: proC (CDPW8_0394).

## Further reactions
  (S)-1-Pyrroline-5-carboxylate <=> L-Proline. L-Proline + NAD+ <=> (S)-1-Pyrroline-5-carboxylate + NADH + H+ (R01248, EC 1.5.1.2). Catalysed by pyrroline-5-carboxylate reductase: proC.
  L-1-Pyrroline-3-hydroxy-5-carboxylate => Hydroxyproline. Hydroxyproline + NAD+ <=> L-1-Pyrroline-3-hydroxy-5-carboxylate + NADH + H+ (R03291, EC 1.5.1.2). Catalysed by pyrroline-5-carboxylate reductase: proC.
  L-1-Pyrroline-3-hydroxy-5-carboxylate => Hydroxyproline. Hydroxyproline + NADP+ <=> L-1-Pyrroline-3-hydroxy-5-carboxylate + NADPH + H+ (R03293, EC 1.5.1.2). Catalysed by pyrroline-5-carboxylate reductase: proC.

## Modules complete in this genome
  Proline biosynthesis, glutamate => proline (M00015)
